Arginine and proline metabolism in Novosphingobium aromaticivorans DSM 12444
Subsystem of Novosphingobium aricivorans DSM 12444 (complicatedZ/CGP), a genome-scale metabolic model of Novosphingobium aromaticivorans DSM 12444. It holds 23 reactions and 22 genes.

1. 5-deoxyadenosine nuclosidase (5DOAN)
   5-Deoxyadenosine + H2O → 5-deoxyribose + Adenine  (cytosol)

2. acetylornithine transaminase (ACOTA), EC 2.6.1.11
   N(2)-acetyl-L-ornithine + 2-Oxoglutarate ⇌ 2-acetamido-5-oxopentanoate + L-glutamate  (cytosol)
   Genes: SARO_RS15955

3. glutamate 5-kinase (GLU5K), EC 2.7.2.11
   ATP + L-glutamate → ADP + L-Glutamate 5-phosphate  (cytosol)
   Genes: SARO_RS05720

4. Glutamate-5-semialdehyde dehydrogenase, reversible (G5SDr), EC 1.2.1.41
   L-Glutamate 5-phosphate + H+ + NADPH ⇌ L-Glutamate 5-semialdehyde + NADP+ + phosphate  (cytosol)
   Genes: SARO_RS00300

5. ornithine transacetylase (ORNTAC), EC 2.3.1.35
   N(2)-acetyl-L-ornithine + L-glutamate ⇌ N-acetyl-L-glutamate(2-) + Ornithine  (cytosol)
   Genes: SARO_RS10020

6. acetylglutamate kinase (ACGK), EC 2.7.2.8
   N-acetyl-L-glutamate(2-) + ATP → N-acetyl-L-gamma-glutamyl phosphate(3-) + ADP  (cytosol)
   Genes: SARO_RS16740

7. Agmantine deiminase (AGMD), EC 3.5.3.12
   agmatinium(2+) + H2O → N-Carbamoylputrescine + Ammonium  (cytosol)
   Genes: SARO_RS16015

8. allophanate hydrolase (ALPHNH), EC 3.5.1.54
   Allophanate + H2O + 3 H+ → 2 CO2 + 2 Ammonium  (cytosol)
   Genes: SARO_RS03015

9. amidase (AMID), EC 3.5.1.4
   4-Guanidinobutanamide + H2O → 4-Guanidinobutanoate + Ammonium  (cytosol)
   Genes: SARO_RS10120

10. amidase (AMID2), EC 3.5.1.4
   H2O + 2-Phenylacetamide → Ammonium + phenylacetate  (cytosol)
   Genes: SARO_RS10120

11. amidase (AMID4), EC 3.5.1.4
   Acetamide + H2O → Acetate + Ammonium  (cytosol)
   Genes: SARO_RS10120

12. amidase (AMID5), EC 3.5.1.4
   Acrylamide + H2O → acrylate + Ammonium  (cytosol)
   Genes: SARO_RS10120

13. Arginine succinyltransferase (AST), EC 2.3.1.109
   L-arginine + Succinyl-CoA → CoA + H+ + N2-Succinyl-L-arginine  (cytosol)
   Genes: SARO_RS04420

14. Succinylarginine dihydrolase (SADH), EC 2.6.1.69
   2 H2O + 2 H+ + N2-Succinyl-L-arginine → CO2 + 2 Ammonium + N2-Succinyl-L-ornithine  (cytosol)
   Genes: SARO_RS04415

15. L-Erythro-4-Hydroxyglutamate:2-Oxoglutarate Aminotransferase (EHGLAT), EC 2.6.1.1
   2-Oxoglutarate + erythro-4-hydroxy-L-glutamate(1-) → 4-hydroxy-2-oxoglutarate(2-) + L-glutamate  (cytosol)
   Genes: SARO_RS18085 or SARO_RS02510 or SARO_RS02235 or SARO_RS12860 or SARO_RS03955

16. 2-dehydro-3-deoxy-phosphogluconate aldolase (DDPGA), EC 4.1.2.14
   4-hydroxy-2-oxoglutarate(2-) ⇌ glyoxylate + Pyruvate  (cytosol)
   Genes: SARO_RS12945 and SARO_RS12945

17. methylthioadenosine nucleosidase (MTAN), EC 3.2.2.16
   5-Methylthioadenosine + H2O → 5-Methylthio-D-ribose + Adenine  (cytosol)
   Genes: SARO_RS16725 and SARO_RS16725

18. L-ProlineNADP+ 5-oxidoreductase (P5CRyr), EC 1.5.1.2
   NADP+ + L-proline ⇌ 1-Pyrroline-5-carboxylate + 2 H+ + NADPH  (cytosol)
   Genes: SARO_RS05695

19. L-Proline,2-oxoglutarate:oxygen oxidoreductase (4-hydroxylating) (PAOOX), EC 1.14.11.2
   2-Oxoglutarate + O2 + L-proline → trans-4-hydroxy-L-proline + CO2 + Succinate  (cytosol)
   Genes: SARO_RS11850 or SARO_RS06930

20. Proline dehydrogenase (trans-4-Hydroxy-L-proline) (PROD3), EC 1.5.99.8
   trans-4-hydroxy-L-proline + FAD ⇌ L-1-Pyrroline-3-hydroxy-5-carboxylate + FADH2 + H+  (cytosol)
   Genes: SARO_RS03520

21. L-ProlineNAD+ 5-Oxidoreductase (PRO1x), EC 1.5.1.2, 1.5.99.8
   NAD+ + L-proline → 1-Pyrroline-5-carboxylate + 2 H+ + NADH  (cytosol)
   Genes: SARO_RS05695

22. Proline Dehydrogenase (PROD2), EC 1.5.-.-, 1.5.99.8
   FAD + L-proline → 1-Pyrroline-5-carboxylate + FADH2 + H+  (cytosol)
   Genes: SARO_RS03520

23. Succinylglutamic semialdehyde dehydrogenase (SGSAD), EC 1.2.1.71
   H2O + NAD+ + N2-Succinyl-L-glutamate 5-semialdehyde → 2 H+ + NADH + N2-Succinyl-L-glutamate  (cytosol)
   Genes: SARO_RS04690